# Propanoate metabolism - Clostridioides difficile CD196
KEGG pathway cdc00640
Organism: Clostridioides difficile CD196 (Prokaryotes > Bacteria > Clostridia > Clostridioides)
Derived from the reference map by orthology, which does not show that the pathway is active here.
Class: Metabolism > Carbohydrate metabolism

[Reactions]
- Propanoyl-CoA <=> Propenoyl-CoA. Electron-transferring flavoprotein + Propanoyl-CoA <=> Reduced electron-transferring flavoprotein + Propenoyl-CoA (R04432, EC 1.3.8.1). Catalysed by butyryl-CoA dehydrogenase: bcd2 (CD196_0931).
- Propanoate <=> Propanoyl-CoA. ATP + Propanoate + CoA <=> ADP + Orthophosphate + Propanoyl-CoA (R00920, EC 6.2.1.13). Catalysed by acetate---CoA ligase (ADP-forming): CD196_2059.
- Propanoyl phosphate <=> Propanoyl-CoA. Propanoyl-CoA + Orthophosphate <=> Propanoyl phosphate + CoA (R00921, EC 2.3.1.8). Catalysed by putative phosphotransacetylase: CD196_2524.
- 2-Oxobutanoate <=> Propanoyl-CoA. 2-Oxobutanoate + CoA <=> Propanoyl-CoA + Formate (R06987, EC 2.3.1.54). Catalysed by formate C-acetyltransferase: plfB (CD196_0706).
- Enzyme N6-(dihydrolipoyl)lysine => Enzyme N6-(lipoyl)lysine. Enzyme N6-(dihydrolipoyl)lysine + NAD+ <=> Enzyme N6-(lipoyl)lysine + NADH + H+ (R07618, EC 1.8.1.4). Catalysed by dihydrolipoyl dehydrogenase: CD196_0669, acoL (CD196_0040).
- Propanoate <=> Propanoyl phosphate. ATP + Propanoate <=> ADP + Propanoyl phosphate (R01353, EC 2.7.2.1). Catalysed by acetate kinase: ackA (CD196_1034).
- Propenoyl-CoA => Propanoyl-CoA. Propanoyl-CoA + NADP+ <=> Propenoyl-CoA + NADPH + H+ (R00919, EC 1.3.1.-). Catalysed by acrylyl-CoA reductase (NADPH): CD196_2687.
- Propenoyl-CoA => Propanoyl-CoA. Propanoyl-CoA + NAD+ <=> Propenoyl-CoA + NADH + H+ (R10161, EC 1.3.1.95). Catalysed by acrylyl-CoA reductase (NADH): CD196_0753.
- beta-Alanine <=> 3-Oxopropanoate. beta-Alanine + 2-Oxoglutarate <=> 3-Oxopropanoate + L-Glutamate (R00908, EC 2.6.1.19). Catalysed by 4-aminobutyrate aminotransferase: gabT (CD196_2021).
- Acetyl-CoA => Malonyl-CoA. ATP + Acetyl-CoA + HCO3- <=> ADP + Orthophosphate + Malonyl-CoA (R00742, EC 6.4.1.2). Catalysed by acetyl-CoA carboxylase, biotin carboxylase subunit: accC (CD196_1818); acetyl-CoA carboxylase carboxyl transferase subunit alpha: accA (CD196_1816); acetyl-CoA carboxylase carboxyl transferase subunit beta: accD (CD196_1817); acetyl-CoA carboxylase biotin carboxyl carrier protein: accB (CD196_1819).
- 2-Hydroxybutanoic acid <=> 2-Oxobutanoate. 2-Hydroxybutanoic acid + NAD+ <=> 2-Oxobutanoate + NADH + H+ (R01000, EC 1.1.1.27). Catalysed by L-lactate dehydrogenase: ldh (CD196_2027).
- Glycerone phosphate => Methylglyoxal. Glycerone phosphate <=> Methylglyoxal + Orthophosphate (R01016, EC 4.2.3.3). Catalysed by methylglyoxal synthase: mgsA (CD196_1012).
